KBase model GCF_000012485.1: genome-scale metabolic model of Pelodictyon luteolum DSM 273

The model has 952 reactions, 921 metabolites and 572 genes. Metabolites by compartment: cytosol 861, extracellular space 60.
The model file names no subsystems; reactions are grouped by the subsystem or pathway that their identifiers have in BiGG, VMH, KEGG or MetaCyc, so a group may be only a fragment of its pathway.

Subsystems (reactions, genes):
- Reactions with no subsystem: 204, 153
- Exchange and demand reactions: 63, 0
- Glycerophospholipid metabolism: 51, 10
- Purine metabolism: 45, 25
- Pyrimidine metabolism: 45, 24
- Transport: 39, 25
- Porphyrin and chlorophyll metabolism: 34, 35
- Fatty acid biosynthesis: 30, 11
- Phenylalanine, tyrosine and tryptophan biosynthesis: 18, 16
- Lipopolysaccharide biosynthesis: 18, 12
- Folate biosynthesis: 16, 10
- Arginine and proline metabolism: 16, 11
- Glycine, serine and threonine metabolism: 16, 15
- Cysteine and methionine metabolism: 15, 15
- Ubiquinone and other terpenoid-quinone biosynthesis: 15, 10
- Transport, Inner Membrane: 15, 9
- Glycolysis / Gluconeogenesis: 15, 16
- Terpenoid backbone biosynthesis: 14, 8
- Pantothenate and CoA biosynthesis: 11, 8
- Histidine metabolism: 11, 11
- Alanine, aspartate and glutamate metabolism: 11, 16
- Amino sugar and nucleotide sugar metabolism: 11, 11
- Pentose phosphate pathway: 11, 12
- Nicotinate and nicotinamide metabolism: 10, 8
- Lipopolysaccharide Biosynthesis / Recycling: 10, 1
- Oxidative Phosphorylation: 9, 15
- Citrate cycle (TCA cycle): 9, 8
- Riboflavin metabolism: 9, 5
- Inorganic Ion Transport and Metabolism: 8, 15
- Valine, leucine and isoleucine biosynthesis: 8, 7
- Lysine biosynthesis: 8, 5
- Propanoate metabolism: 7, 7
- Fructose and mannose metabolism: 6, 8
- Streptomycin biosynthesis: 6, 9
- One carbon pool by folate: 6, 3
- Peptidoglycan biosynthesis: 5, 3
- Vitamin B6 metabolism: 5, 4
- Thiamine metabolism: 5, 4
- Valine, leucine and isoleucine degradation: 5, 3
- Glyoxylate and dicarboxylate metabolism: 5, 4
- Cofactor and Prosthetic Group Biosynthesis: 4, 6
- Methane metabolism: 4, 7
- Pyruvate metabolism: 4, 5
- Carotenoid biosynthesis: 3, 1
- Carbon fixation in photosynthetic organisms: 3, 6
- D-Glutamine and D-glutamate metabolism: 3, 3
- Biotin metabolism: 3, 3
- Glycerolipid metabolism: 3, 3
- beta-Alanine metabolism: 3, 3
- Cysteine Metabolism: 2, 4
- Phenylalanine metabolism: 2, 2
- Starch and sucrose metabolism: 2, 2
- Taurine and hypotaurine metabolism: 2, 2
- Inositol phosphate metabolism: 2, 1
- Aminobenzoate degradation: 2, 2
- Sulfur metabolism: 2, 1
- Galactose metabolism: 2, 4
- superpathway of chorismate metabolism: 2, 1
- Lysine degradation: 2, 1
- Citric Acid Cycle: 2, 4
- Lipid A-core biosynthesis (E. coli K-12): 2, 1
- Butanoate metabolism: 2, 3
- Glutathione metabolism: 2, 4
- adenosylcobalamin biosynthesis II (aerobic): 2, 2
- D-Alanine metabolism: 2, 1
- aerobic respiration I (cytochrome c): 2, 5
- Nitrogen metabolism: 2, 3
- Transport, extracellular: 2, 1
- long-chain fatty acid activation: 2, 2
- Fatty Acid Degradation: 2, 0
- Biosynthesis of siderophore group nonribosomal peptides: 1, 1
- superpathway of (Kdo)2-lipid A biosynthesis: 1, 1
- (aminomethyl)phosphonate degradation: 1, 1
- Methionine Metabolism: 1, 1
- Transport, Vacuolar: 1, 0
- Purine and Pyrimidine Biosynthesis: 1, 2
- poly(ribitol phosphate) wall teichoic acid biosynthesis I (B. subtilis): 1, 1
- superpathway of phospholipid biosynthesis I (bacteria): 1, 2
- Lipoic acid metabolism: 1, 1
- superoxide radicals degradation: 1, 1
- Oxidoreduction of electron transfer metabolites: 1, 12
- rubber biosynthesis: 1, 1
- heterolactic fermentation: 1, 1
- ATP biosynthesis: 1, 6
- trehalose degradation III: 1, 1
- enterobacterial common antigen biosynthesis: 1, 1
- Methionine and cysteine metabolism: 1, 1
- Central Metabolism: 1, 4
- Carbon fixation pathways in prokaryotes: 1, 4
- Styrene degradation: 1, 1
- Nucleotide Metabolism: 1, 1
- superpathway of histidine, purine, and pyrimidine biosynthesis: 1, 2
- Tryptophan metabolism: 1, 1
- sedoheptulose bisphosphate bypass: 1, 2
- Benzoate degradation: 1, 2
- pentose phosphate pathway (oxidative branch) I: 1, 1
- Fatty acid activation: 1, 2
- trehalose biosynthesis I: 1, 0
- L-lysine biosynthesis I: 1, 0
- Threonine and Lysine Metabolism: 1, 0
- L-leucine degradation I: 1, 0
- Valine, leucine, and isoleucine metabolism: 1, 0
- L-isoleucine degradation I: 1, 0
- Teichoic acid biosynthesis: 1, 0
- Fatty Acid Metabolism: 1, 0

Biomass reaction GramNegativeBiomass auto biomass: 35.5403 H2O + 40.1102 ATP + 0.00309647 NAD + 0.00309647 NADP + 0.00309647 CoA + 0.00309647 FAD + 0.00309647 Pyridoxal phosphate + 0.00309647 S-Adenosyl-L-methionine + 0.219088 L-Glutamate + 0.00309647 Heme + 0.00309647 Mn2+ + 0.50987 Glycine + 0.00309647 Zn2+ + 0.427934 L-Alanine + 0.135407 GTP + 0.285438 L-Lysine + 0.200831 L-Aspartate + 0.00309647 GSH + 0.00309647 Sulfate + 0.246697 L-Arginine + 0.0841036 CTP + 0.219088 L-Glutamine + 0.179456 L-Serine + 0.00309647 TPP + 0.00309647 Cu2+ + 0.127801 L-Methionine + 0.0908319 UTP + 0.00309647 Ca2+ + 0.0472019 L-Tryptophan + 0.154519 L-Phenylalanine + 0.120677 L-Tyrosine + 0.0761465 L-Cysteine + 0.00309647 Tetrahydrofolate + 0.00309647 Cl- + 0.375389 L-Leucine + 0.0136806 dATP + 0.00309647 Putrescine + 0.0792636 L-Histidine + 0.184355 L-Proline + 0.200831 L-Asparagine + 0.00309647 Co2+ + 0.352233 L-Valine + 0.211073 L-Threonine + 0.00309647 Calomide + 0.00309647 10-Formyltetrahydrofolate + 0.00309647 K+ + 0.00309647 Riboflavin + 0.0183583 dGTP + 0.00309647 Mg + 0.00309647 Spermidine + 0.241799 L-Isoleucine + 0.00309647 5-Methyltetrahydrofolate + 0.0183583 dCTP + 0.0136806 TTP + 0.00309647 Siroheme + 0.0250106 Bactoprenyl diphosphate + 0.00309647 Fe2+ + 0.00309647 fe3 + 0.00309647 ACP + 0.00309647 2-Demethylmenaquinone 8 + 0.0250106 core oligosaccharide lipid A + 0.00309647 Menaquinone 8 + 0.010648 phosphatidylethanolamine dioctadecanoyl + 0.010648 Phosphatidylglycerol dioctadecanoyl + 0.00309647 Ubiquinone-8 + 0.0250106 Peptidoglycan polymer (n subunits) + 0.010648 Diisoheptadecanoylphosphatidylethanolamine + 0.010648 Dianteisoheptadecanoylphosphatidylethanolamine + 0.010648 Diisoheptadecanoylphosphatidylglycerol + 0.010648 Dianteisoheptadecanoylphosphatidylglycerol + 0.010648 Stearoylcardiolipin (B. subtilis) + 0.010648 Isoheptadecanoylcardiolipin (B. subtilis) + 0.010648 Anteisoheptadecanoylcardiolipin (B. subtilis) + Protein biosynthesis + DNA replication + RNA transcription => 40 ADP + 39.9969 Phosphate + 0.484596 PPi + 40 H+ + 0.00309647 Dimethylbenzimidazole + 0.00309647 Cobinamide + Biomass + 0.00309647 apo-ACP + 0.0250106 Peptidoglycan polymer (n-1 subunits)